Path2Models BMID000000140640: Tyrosine metabolism
Organism: Isosphaera pallida (strain ATCC 43644 / DSM 9630 / IS1B)
10 reactions and 9 genes.
The model assigns no subsystems; reactions are grouped by the KEGG pathway of their KEGG reaction, so a group may be only a fragment of its pathway. Arrows are two-way because the pipeline did not curate directions.

reaction | equation | compartment | EC | gene rule | PMID
4-Hydroxyphenylpyruvate:oxygen oxidoreductase (hydroxylating,decarboxylating) | CO(2) + homogentisate <=> 3-(4-hydroxyphenyl)pyruvate + dioxygen | intracellular | 1.13.11.27 | Isop_3260 | -
L-tyrosine:2-oxoglutarate aminotransferase | 2-oxoglutarate + L-tyrosine zwitterion <=> 3-(4-hydroxyphenyl)pyruvate + L-glutamate | intracellular | 2.6.1.1, 2.6.1.5, 2.6.1.57, 2.6.1.9 | Isop_0587 or Isop_3604 | -
L-Tyrosine:oxygen oxidoreductase (deaminating) | H(+) + H2O + dioxygen + L-tyrosine zwitterion <=> H(+) + NH4(+) + 3-(4-hydroxyphenyl)pyruvate + hydrogen peroxide | intracellular | 1.4.3.2 | Isop_0587 or Isop_3604 | -
L-tyrosine:pyruvate aminotransferase | pyruvate + L-tyrosine zwitterion <=> 3-(4-hydroxyphenyl)pyruvate + L-alanine zwitterion | intracellular | 2.6.1.58 | Isop_0587 or Isop_3604 | -
Succinate-semialdehyde:NADP+ oxidoreductase | 2 H(+) + succinate(2-) + NADPH <=> 4-oxobutanoate + H2O + NADP(+) | intracellular | 1.2.1.16, 1.2.1.79 | Isop_2885 or MetaCyc_GI5T_2928_MONOMER | -
Succinate-semialdehyde:NAD+ oxidoreductase | 2 H(+) + NADH(2-) + succinate(2-) <=> 4-oxobutanoate + H2O + NAD(+) | intracellular | 1.2.1.16, 1.2.1.24 | Isop_2885 | -
3,4-dihydroxyphenylethyleneglycol:NAD+ oxidoreductase | 3,4-dihydroxyphenylethyleneglycol + NAD(+) <=> H(+) + NADH(2-) + 3,4-dihydroxymandelaldehyde | intracellular | 1.1.1.1 | Isop_0422 | -
4-hydroxy-2-oxo-heptandioate succinate semialdehyde-lyase (pyruvate-forming) | 4-oxobutanoate + pyruvate <=> 4-hydroxy-2-ketopimelate | intracellular | 4.1.2.-, 4.1.2.n4 | Isop_1054 | -
R03943 | H(+) + S-adenosyl-L-homocysteine + Hordenine <=> S-adenosyl-L-methionine + N-methyltyraminium | intracellular | 2.1.1.- | Isop_1395 | -
4-fumarylacetoacetate fumarylhydrolase | H2O + 4-fumarylacetoacetate(2-) <=> H(+) + acetoacetate + fumarate(2-) | intracellular | 3.7.1.2 | MetaCyc_GI5T_2296_MONOMER | -